Biotin metabolism in Bacillus wiedmannii BAG6X1 1
Subsystem of AGORA2 Bacillus wiedmannii BAG6X1 1, a genome-scale metabolic model of Bacillus wiedmannii BAG6X1 1, version 2.01. It holds 15 reactions and 8 genes.

1. 8-amino-7-oxononanoate synthase, EC 2.3.1.47
   L-alanine + H+ + Pimeloyl-CoA <=> 8-Amino-7-oxononanoate + CO2 + CoA  (cytosol)

2. adenosylmethionine-8-amino-7-oxononanoate transaminase, EC 2.6.1.62
   8-Amino-7-oxononanoate + S-Adenosyl-L-methionine <=> S-Adenosyl-4-methylthio-2-oxobutanoate + 7,8-Diaminononanoate  (cytosol)
   Genes: 1053194.3.1078.peg or 1053194.3.3773.peg

3. dethiobiotin synthase, EC 6.3.3.3
   ATP + CO2 + 7,8-Diaminononanoate => ADP + Dethiobiotin + 3 H+ + phosphate  (cytosol)
   Genes: 1053194.3.3772.peg

4. Biotin synthase, EC 2.8.1.6
   S-Adenosyl-L-methionine + Dethiobiotin + Sulfur => Biotin + 5-Deoxyadenosine + H+ + L-methionine  (cytosol)
   Genes: 1053194.3.3768.peg

5. biotin-carboxyl-carrier-protein:carbon-dioxide ligase (ADP-forming)
   Holocarboxylase (biotin covalent bound to Lys residue of apoC) + ATP + Bicarbonate => ADP + Carboxybiotin-carboxyl-carrier protein + H+ + phosphate  (cytosol)
   Genes: Bacillus_wiedmannii_BAG6X1_1__.RAST.CDS.1010 and unknown gene and Bacillus_wiedmannii_BAG6X1_1__.RAST.CDS.3898 and Bacillus_wiedmannii_BAG6X1_1__.RAST.CDS.3897

6. Malonyl-CoA methyltransferase BioC, EC 2.1.1.197
   S-Adenosyl-L-methionine + Malonyl-CoA => S-Adenosyl-L-homocysteine + Malonyl-CoA methyl ester  (cytosol)

7. Malonyl-CoA condensation catalyzed by FabH
   H+ + Malonyl-[acyl-carrier protein] + Malonyl-CoA methyl ester => 3-ketoglutaryl-ACP methyl ester + CO2 + CoA  (cytosol)

8. 3-ketoacyl-ACP-reductase (FabG)
   3-ketoglutaryl-ACP methyl ester + H+ + NADPH => 3-hydroxyglutaryl-ACP methyl ester + NADP+  (cytosol)

9. 3-hydroxyacyl-ACP-dehydratase (FabZ)
   3-hydroxyglutaryl-ACP methyl ester => Enoylglutaryl-ACP methyl ester + H2O  (cytosol)

10. Enoyl-ACP-reductase (FabI)
   Enoylglutaryl-ACP methyl ester + H+ + NADPH => Glutaryl-ACP methyl ester + NADP+  (cytosol)

11. Glutaryl-ACP condensation catalyzed by FabB or FabF
   Glutaryl-ACP methyl ester + H+ + Malonyl-[acyl-carrier protein] => 3-ketopimeloyl-ACP methyl ester + acyl carrier protein + CO2  (cytosol)

12. 3-ketoacyl-ACP-reductase (FabG)
   3-ketopimeloyl-ACP methyl ester + H+ + NADPH => 3-hydroxypimeloyl-ACP methyl ester + NADP+  (cytosol)

13. 3-hydroxyacyl-ACP-dehydratase (FabZ)
   3-hydroxypimeloyl-ACP methyl ester => Enoylpimeloyl-ACP methyl ester + H2O  (cytosol)

14. Enoyl-ACP-reductase (FabI)
   Enoylpimeloyl-ACP methyl ester + H+ + NADPH => NADP+ + Pimeloyl-ACP methyl ester  (cytosol)

15. Cleavage of ester from pimeloyl-ACP methyl ester (BioH), EC 3.1.1.85
   H2O + Pimeloyl-ACP methyl ester => H+ + methanol + Pimeloyl-ACP  (cytosol)
   Genes: 1053194.3.3770_4.peg